One subsystem of ecoli1 (iGEM-IISERP/Dry-Lab-2021), a genome-scale metabolic model of Escherichia coli str. K-12 substr. MG1655: 331 reactions.

Boundary reactions, extracellular space, both ways: Phosphate; CO2; Iron (Fe3+); H+; Manganese; Fe2+; Sucrose; Zinc; Magnesium; Calcium; Nickel; Copper; Selenate; Co2+; H2O; Molybdate; Sulfate; Ammonium; Potassium; Sodium; Chloride; Tungstate; Selenite.
Boundary reactions, extracellular space, leaves the system: L-Methionine; L-Methionine Sulfoxide; N-Acetyl-D-glucosamine; Cellobiose; L-Carnitine; Hypoxanthine; L-Isoleucine; Choline; L-Lactate; L-Leucine; D-Gluconate; Nitrate; Ornithine; L-Glutamine; L-Proline; Glycerol; D-Mannose; Adenine; 4-Aminobutanoate; Acetate; 2-Oxoglutarate; L-Alanine; L-Arginine; L-Aspartate; Pyruvate; Succinate; Thymidine; D-Ribose; L-Tyrosine; Cytidine; Deoxycytidine; Fumarate; D-Sorbitol; L-Glutamate; Guanine; Biotin; Putrescine; Spermidine; Thymine; Xanthosine; D-Glucose; Allantoin; Uracil; L-Valine; Xanthine; Deoxyguanosine; L-Arabinose; D-Fructose; D-Galactose; D-Xylose; Deoxyuridine; Formate; Glycine; Hydrogen; L-Lysine; L-Serine; Thiamin; L-Tryptophan; Deoxyinosine; FMN; Oxidized glutathione; Trimethylamine N-oxide; Acetaldehyde; Melibiose; Trehalose; Hexadecenoate (n-C16:1); D-Lactate; Tetradecenoate (n-C14:1); Hydrogen sulfide; Reduced glutathione; Meso-2,6-Diaminoheptanedioate; N-Acetylneuraminate; AMP; Dihydroxyacetone; L-Fucose; D-Methionine; L-tartrate; Taurine; Maltopentaose; D-Glyceraldehyde; D-Glucuronate; NMN; Urea; D-Fructose 6-phosphate; L-Rhamnose; Tetradecanoate (n-C14:0); Glycolate; D-Glucose 6-phosphate; 2-Dehydro-3-deoxy-D-gluconate; S-Methyl-L-methionine; D-Galactarate; L-Idonate; Indole; 3-hydroxycinnamic acid; Acetoacetate; N-Acetyl-D-mannosamine; D-Galacturonate; Adenosine; Inosine; Glycerol 3-phosphate; Butyrate (n-C4:0); Lactose; Octadecanoate (n-C18:0); Cob(I)alamin; Nicotinate; Deoxyadenosine; D-Serine; D-Glucosamine 6-phosphate; 1,5-Diaminopentane; Octadecenoate (n-C18:1); Cyanate; D-Galactonate; Glycine betaine; Sulfite; L-Ascorbate; Beta-Alanine; Agmatine; Myo-Inositol hexakisphosphate; Phosphonate; Hexanoate (n-C6:0); L-Lyxose; N-Acetylmuramate; Decanoate (n-C10:0); D-Allose; Octanoate (n-C8:0); Gamma-butyrobetaine; L-Xylulose; GDP; GTP; Trimethylamine; D-Fructuronate; Maltotriose; Cobinamide; Aerobactin; Coprogen; Methane; Adenosylcobalamin; Propionate (n-C3:0); Nitric oxide; Flavin adenine dinucleotide oxidized; Methanol; Fe(III)dicitrate; Fe(III)hydroxamate; Ferrichrome; Fe-enterobactin; Generic ferrioxamine-Fe-III; 3 AMP; Guanosine 3 phosphate; 3 UMP; (R)-Glycerate.
Boundary reactions, extracellular space, leaves the system: (enterobacterial common antigen)x4 core oligosaccharide lipid A; D-Malate; Mercury charged 2; Protoheme; Methanesulfonate; 2',3'-Cyclic AMP; 2',3'-Cyclic GMP; 2',3'-Cyclic UMP; Sulfoacetate; Butanesulfonate; Ethanesulfonate; Tyramine; IMP; Fe(III)hydoxamate, unloaded; 2,3-diaminopropionate; Cadmium; Enterochelin; Ferrichrome minus Fe(III); Cys Gly; N,N'-diacetylchitobiose; GMP; Hydrogen peroxide; UMP; Pyridoxamine; Fructoselysine; Phosphoethanolamine KDO(2)-lipid (A); Hepta-acylated core oligosaccharide lipid A (E. coli); Ethanolamine; Hexadecanoate (n-C16:0); D-Glucarate; D-Alanine; D-Mannitol; Maltose; (R)-Pantothenate; L-Asparagine; Citrate; L-Malate; Nitrite; D-Glucosamine; Myo-Inositol; L-Phenylalanine; L-Threonine; Uridine; Dodecanoate (n-C12:0); Alpha-D-Ribose 5-phosphate; Glycerol 2-phosphate; Hepta-acylated KDO(2)-lipid (A); CMP; Maltohexaose; Cytosine; Ethanol; Sn-Glycero-3-phosphoethanolamine; Phenylacetaldehyde; L-Histidine; Dimethyl sulfoxide; (S)-Propane-1,2-diol; Phenylpropanoate; N-Acetyl-D-glucosamine 1-phosphate; Galactitol; D-Glucuronate 1-phosphate; L-Threonine O-3-phosphate; Formaldehyde; Pyridoxine; N-Acetyl-D-galactosamine; Sulfur dioxide; Dimethyl sulfide; N-Acetyl-D-galactosamine 1-phosphate; Hydrogen cyanide; Phosphotyrosine; UDP-N-acetyl-D-glucosamine; UDP-N-acetyl-D-galactosamine; UDPglucose; UDPgalactose; UDP-D-glucuronate; 1,4-alpha-D-glucan; O-Phospho-L-serine; Xanthosine 5'-phosphate; DAMP; DIMP C10H12N4O7P; Isethionic acid; Arsenite; Thiocyanate; Ferric 2,3-dihydroxybenzoylserine; Ferroxamine minus Fe(3); Sn-Glycero-3-phosphocholine; Glycerophosphoglycerol; Sn-Glycero-3-phospho-1-inositol; Glycerophosphoserine; Phenethylamine; 3,4-Dihydroxyphenylacetaldehyde; L-Cysteine; Guanosine; Orotate; 2(alpha-D-Mannosyl)-D-glycerate; L-methionine-R-sulfoxide; DGMP; 4-Hydroxyphenylacetaldehyde; 3-(3-hydroxy-phenyl)propionate; D-Mannose 6-phosphate; Thiosulfate; Nitrous oxide; Maltotetraose; D-Alanyl-D-alanine; DTMP; Lipoate; Pyridoxal; D-Glucose 1-phosphate; O2; L-Prolinylglycine; Beta D-Galactose; DUMP; (R)-Propane-1,2-diol; Superoxide anion; Alpha-D-Galactose 1-phosphate; DCMP; 2',3'-Cyclic CMP; 3 CMP; Urate; Shikimate; Coprogen unloaded (no Fe(III)); Silver; D-Cysteine; O-Acetyl-L-serine; Cu+; Aerobactin minus Fe3; Dopamine; D-tartrate; L-Galactonate; L-Homoserine; D-Carnitine; L-alanine-D-glutamate-meso-2,6-diaminoheptanedioate-D-alanine; 5-Dehydro-D-gluconate; L-alanine-D-glutamate-meso-2,6-diaminoheptanedioate; Psicoselysine; N-Acetyl-D-glucosamine(anhydrous)N-Acetylmuramic acid; Propanal; L-alanine-D-glutamate; 5-Methylthio-D-ribose; L-alanine-L-glutamate; Tetracycline; Minocycline; Arbutin; D-Xylonate; (2R,4S)-2-methyl-2,3,3,4-tetrahydroxytetrahydrofuran; Doxorubicin; 2,3-Dihydroxypropane-1-sulfonate; Cesium ion; Fusidic acid; Methylphosphonic acid; Chloramphenicol.
Boundary reactions, extracellular space, leaves the system: Novobiocin; 2 Deoxy D glucose; Sulphoquinovose; 4-aminobenzoyl-glutamate; Rifampin; 1-O-methyl-Beta-D-glucuronate; Quinate; 3-Hydroxypropanoate.

Subsystem: Extracellular exchange